Glutamate metabolism in Staphylococcus aureus M0270
Subsystem of AGORA2 Staphylococcus aureus M0270, a genome-scale metabolic model of Staphylococcus aureus M0270, version 2.01. It holds 7 reactions and 8 genes.

reaction | equation | compartment | EC | gene rule | PMID
P5CD: 1-pyrroline-5-carboxylate dehydrogenase | 1-Pyrroline-5-carboxylate + 2 H2O + NAD+ → L-glutamate + H+ + NADH | cytosol | 1.5.1.12 | B957_RS06110 | -
GLNS: Glutamine Synthetase | ATP + L-glutamate + Ammonium → ADP + L-glutamine + H+ + phosphate | cytosol | 6.3.1.2 | 1224924.3.1869_18.peg | -
GLUOX: L-Glutamate:NADP+ oxidoreductase (transaminating) | 2 L-glutamate + NADP+ ⇌ 2-Oxoglutarate + L-glutamine + H+ + NADPH | cytosol | 1.4.1.13 | B957_RS09005 and B957_RS09000 | -
ALATA_D: D-alanine transaminase | 2-Oxoglutarate + D-alanine ⇌ D-Glutamate + Pyruvate | cytosol | 2.6.1.21 | B957_RS16625 | -
GLUR: glutamate racemase | D-Glutamate ⇌ L-glutamate | cytosol | 5.1.1.3 | 1224924.3.1635.peg | -
GLUSx: glutamate synthase (NADH2) | 2-Oxoglutarate + L-glutamine + H+ + NADH → 2 L-glutamate + NAD+ | cytosol | 1.4.1.13 | 1224924.3.971_1.peg or 1224924.3.972_2.peg | -
PUTA3: 1-pyrroline-5-carboxylate dehydrogenase | L-Glutamate 5-semialdehyde + H2O + NAD+ → L-glutamate + 2 H+ + NADH | cytosol | 1.5.1.12 | B957_RS06110 | -

Genes: B957_RS16625, 1224924.3.1869_18.peg, B957_RS09005, B957_RS09000, 1224924.3.1635.peg, 1224924.3.971_1.peg, 1224924.3.972_2.peg, B957_RS06110